Cardiolipin Biosynthesis CL(16:1(9Z)/16:1(9Z)/18:1(9Z)/14:0) (SMP0670361)

Organism: Escherichia coli (strain K12 / MC4100 / BW2952)
Category: Metabolite Pathway / Metabolic
Propagated by homology from SMP0641480

Description
Phospholipids are membrane components in E. coli. The major phospholipids of E. coli are phosphatidylethanolamine, phosphatidylglycerol, and cardiolipin. All phospholipids contain sn-glycerol-3-phosphate esterified with fatty acids at the sn-1 and sn-2 positions. The reaction starts from a glycerone phosphate (dihydroxyacetone phosphate) produced in glycolysis. The glycerone phosphate is transformed into an sn-glycerol 3-phosphate (glycerol 3 phosphate) by NADPH-driven glycerol-3-phosphate dehydrogenase. sn-Glycerol 3-phosphate is transformed to a 1-acyl-sn-glycerol 3-phosphate (lysophosphatidic acid). This can be achieved by an sn-glycerol-3-phosphate acyltransferase that interacts either with a long-chain acyl-CoA or with an acyl-[acp]. The 1-acyl-sn-glycerol 3-phosphate is transformed into a 1,2-diacyl-sn-glycerol 3-phosphate (phosphatidic acid) through a 1-acylglycerol-3-phosphate O-acyltransferase. This compound is then converted into a CPD-diacylglycerol through a CTP phosphatidate cytididyltransferase. CPD-diacylglycerol can be transformed either into an L-1-phosphatidylserine or an L-1-phosphatidylglycerol-phosphate through a phosphatidylserine synthase or a phosphatidylglycerophosphate synthase, respectively. The L-1-phosphatidylserine transforms into L-1-phosphatidylethanolamine through a phosphatidylserine decarboxylase. On the other hand, L-1-phosphatidylglycerol-phosphate gets transformed into an L-1-phosphatidyl-glycerol through a phosphatidylglycerophosphatase. These 2 products combine to produce a cardiolipin and an ethanolamine. The L-1 phosphatidyl-glycerol can also interact with cardiolipin synthase resulting in a glycerol and a cardiolipin.